211880.31 (emmamglass/PATHGENN): Pyrimidine metabolism
Organism: Leptospira interrogans serovar Canicola
63 reactions and 37 genes.
The model file names no subsystems; reactions are grouped by the subsystem or pathway that their identifiers have in BiGG, VMH, KEGG or MetaCyc, so a group may be only a fragment of its pathway.
Gene identifiers with a prefix, such as lil:LA_1259, appear to be sequence matches in KEGG and can belong to other species.

- UDP-glucose + H2O → Glucose-1-phosphate + 2 H+ + UMP in the cytosol. Udpglucose Pyrophosphohydrolase (EC 3.6.1.45, 3.6.1.8, 3.6.1.9), encoded by pdag:4362423_01603.
- ATP + H+ + UMP ⇌ ADP + UDP in the cytosol. Ump Kinase (EC 2.7.4.14, 2.7.4.22, 2.7.4.4), encoded by lil:LA_1259 or lil:LA_3296.
- ITP + Uridine ⇌ IDP + H+ + UMP in the cytosol. ITP:uridine 5'-phosphotransferase (EC 2.7.1.48), encoded by tpx:Turpa_2698 or dfs:HGD76_05400.
- ITP + Cytidine ⇌ CMP + H+ + IDP in the cytosol. ITP:cytidine 5'-phosphotransferase (EC 2.7.1.48), encoded by tpx:Turpa_2698 or dfs:HGD76_05400.
- Uridine + dUTP ⇌ dUDP + H+ + UMP in the cytosol. dUTP:uridine 5'-phosphotransferase (EC 2.7.1.48), encoded by tpx:Turpa_2698 or dfs:HGD76_05400.
- dGTP + Uridine ⇌ dGDP + H+ + UMP in the cytosol. dGTP:uridine 5'-phosphotransferase (EC 2.7.1.48), encoded by tpx:Turpa_2698 or dfs:HGD76_05400.
- GTP + Uridine ⇌ GDP + H+ + UMP in the cytosol. GTP:uridine 5'-phosphotransferase (EC 2.7.1.48), encoded by tpx:Turpa_2698 or dfs:HGD76_05400.
- UTP + Uridine ⇌ UDP + H+ + UMP in the cytosol. UTP:uridine 5'-phosphotransferase (EC 2.7.1.48), encoded by tpx:Turpa_2698 or dfs:HGD76_05400.
- Uridine + dCTP ⇌ H+ + UMP + dCDP in the cytosol. dCTP:uridine 5'-phosphotransferase (EC 2.7.1.48), encoded by tpx:Turpa_2698 or dfs:HGD76_05400.
- Uridine + TTP ⇌ H+ + UMP + dTDP in the cytosol. dTTP:uridine 5'-phosphotransferase (EC 2.7.1.48), encoded by tpx:Turpa_2698 or dfs:HGD76_05400.
- ATP + Uridine ⇌ ADP + H+ + UMP in the cytosol. ATP:uridine 5'-phosphotransferase (EC 2.7.1.48), encoded by tpx:Turpa_2698 or dfs:HGD76_05400.
- dATP + Uridine ⇌ H+ + UMP + dADP in the cytosol. dATP:uridine 5'-phosphotransferase (EC 2.7.1.48), encoded by tpx:Turpa_2698 or dfs:HGD76_05400.
- H2O + UMP → Phosphate + Uridine in the cytosol. Rxnqt-4150 (EC 3.1.3.5), encoded by pib:BBD41_29180 or lil:LA_3874.
- Uridine + Phosphate ⇌ Uracil + Ribose 1-phosphate in the cytosol. Uridine:Phosphate Alpha-D-Ribosyltransferase (EC 2.4.2.2, 2.4.2.3), encoded by lil:LA_0973.
- Cytosine + Ribose 1-phosphate → Cytidine + Phosphate in the cytosol. Cytidine:orthophosphate alpha-D-ribosyltransferase (EC 2.4.2.2), encoded by lil:LA_0973.
- dCTP + Cytidine ⇌ CMP + H+ + dCDP in the cytosol. dCTP:cytidine 5'-phosphotransferase (EC 2.7.1.48), encoded by tpx:Turpa_2698 or dfs:HGD76_05400.
- dCMP + ATP + H+ ⇌ dCDP + ADP in the cytosol. Cytidylate Kinase (EC 2.7.4.14, 2.7.4.25), encoded by lil:LA_1259.
- ATP + dCDP ⇌ ADP + dCTP in the cytosol. Dcdp Phosphotransferase (EC 2.7.4.6), encoded by lil:LA_4168.
- H2O + H+ + dCTP ⇌ NH3 + dUTP in the cytosol. Dctp Deaminase (EC 3.5.4.13), encoded by lil:LA_0072.
- dUTP + H2O → dUMP + PPi + 2 H+ in the cytosol. Dutp Pyrophosphatase (EC 3.6.1.19, 3.6.1.23), encoded by lil:LA_3666 or lil:LA_1119.
- 5-10-Methylenetetrahydrofolate + dUMP + FADH2 ⇌ dTMP + FAD + Tetrahydrofolate in the cytosol. 5,10-Methylenetetrahydrofolate,Nadph:Dump C-Methyltransferase (EC 2.1.1.148), encoded by cpas:Clopa_4535.
- H2O + dTMP → Phosphate + Thymidine in the cytosol. 5'-nucleotidase (dTMP) (EC 3.1.3.35, 3.1.3.5), encoded by pib:BBD41_29180 or lil:LA_3874.
- Thymidine + Phosphate ⇌ deoxyribose-1-phosphate + Thymine in the cytosol. Thymidine:Phosphate Deoxy-Alpha-D-Ribosyltransferase (EC 2.4.2.2, 2.4.2.4), encoded by lil:LA_0973.
- 5-Methylcytosine + H2O + H+ ⇌ Thymine + NH3 in the cytosol. 5-Methylcytosine aminohydrolase (EC 3.5.4.1), encoded by lil:LA_4330.
- ATP + H+ + dTMP ⇌ ADP + dTDP in the cytosol. Thymidylate Kinase (EC 2.7.4.12, 2.7.4.13, 2.7.4.9), encoded by lil:LA_0806.
- TTP + Cytidine ⇌ dTDP + CMP + H+ in the cytosol. dTTP:cytidine 5'-phosphotransferase (EC 2.7.1.48), encoded by tpx:Turpa_2698 or dfs:HGD76_05400.
- ATP + dTDP ⇌ ADP + TTP in the cytosol. Dtdp Phosphotransferase (EC 2.7.4.6), encoded by lil:LA_4168.
- H2O + dUMP → Deoxyuridine + Phosphate in the cytosol. 5'-Nucleotidase (Dump) (EC 3.1.3.5), encoded by pib:BBD41_29180 or lil:LA_3874.
- H2O + H+ + Deoxycytidine ⇌ NH3 + Deoxyuridine in the cytosol. Deoxycytidine aminohydrolase (EC 3.5.4.14, 3.5.4.5), encoded by dau:Daud_2046.
- 5-10-Methylenetetrahydrofolate + dUMP → dTMP + Dihydrofolate in the cytosol. 5,10-Methylenetetrahydrofolate:dUMP C-methyltransferase (EC 2.1.1.45), encoded by lil:LA_0789.
- ATP + H+ + dUMP ⇌ ADP + dUDP in the cytosol. ATP:dUMP phosphotransferase (EC 2.7.4.4, 2.7.4.9), encoded by lil:LA_0806.
- dUTP + Cytidine ⇌ CMP + H+ + dUDP in the cytosol. dUTP:cytidine 5'-phosphotransferase (EC 2.7.1.48), encoded by tpx:Turpa_2698 or dfs:HGD76_05400.
- ATP + dUDP ⇌ ADP + dUTP in the cytosol. Dudp Phosphotransferase (EC 2.7.4.6), encoded by lil:LA_4168.
- UDP + trdrd ⇌ H2O + dUDP + trdox in the cytosol. 2'-Deoxyuridine 5'-diphosphate:oxidized-thioredoxin (EC 1.17.4.1), encoded by lie:LIF_A1928.
- NADPH + H+ + trdox ⇌ NADP + trdrd in the cytosol. Thioredoxin Reductase (Nadph) (EC 1.6.4.5, 1.8.1.9), encoded by mjl:Mjls_5689 or lil:LA_2494 or ssan:NX02_08950 or bgf:BC1003_5327 or sali:L593_11230.
- CDP + trdrd ⇌ H2O + dCDP + trdox in the cytosol. 2'-Deoxycytidine diphosphate:oxidized-thioredoxin 2'-oxidoreductase (EC 1.17.4.1), encoded by lie:LIF_A1928.
- UTP + Cytidine ⇌ UDP + CMP + H+ in the cytosol. UTP:cytidine 5'-phosphotransferase (EC 2.7.1.48), encoded by tpx:Turpa_2698 or dfs:HGD76_05400.
- dGTP + Cytidine ⇌ CMP + H+ + dGDP in the cytosol. dGTP:cytidine 5'-phosphotransferase (EC 2.7.1.48), encoded by tpx:Turpa_2698 or dfs:HGD76_05400.
- ATP + Cytidine ⇌ ADP + CMP + H+ in the cytosol. ATP:cytidine 5'-phosphotransferase (EC 2.7.1.-, 2.7.1.213, 2.7.1.48), encoded by tpx:Turpa_2698 or dfs:HGD76_05400.
- GTP + Cytidine ⇌ GDP + CMP + H+ in the cytosol. GTP:cytidine 5'-phosphotransferase (EC 2.7.1.-, 2.7.1.48), encoded by tpx:Turpa_2698 or dfs:HGD76_05400.
- dATP + Cytidine ⇌ dADP + CMP + H+ in the cytosol. dATP:cytidine 5'-phosphotransferase (EC 2.7.1.48), encoded by tpx:Turpa_2698 or dfs:HGD76_05400.
- H2O + H+ + Cytidine ⇌ NH3 + Uridine in the cytosol. Cytidine Deaminase (EC 3.5.4.5), encoded by dau:Daud_2046.
- ATP + CMP + H+ ⇌ CDP + ADP in the cytosol. Cytidylate Kinase (EC 2.7.4.14, 2.7.4.25), encoded by lil:LA_1259.
- ATP + CDP ⇌ ADP + CTP in the cytosol. ATP:CDP phosphotransferase (EC 2.7.4.6), encoded by lil:LA_4168.
- CTP + H2O → PPi + CMP + 2 H+ in the cytosol. Ctp Diphosphohydrolase (Diphosphate-Forming) (EC 3.6.1.-, 3.6.1.65, 3.6.1.8), encoded by pdag:4362423_01603.
- H2O + CTP + H+ ⇌ NH3 + UTP in the cytosol. CTP aminohydrolase (EC 3.5.4.13), encoded by lil:LA_0072.
- UTP + H2O → UMP + PPi + 2 H+ in the cytosol. Uridine triphosphate pyrophosphohydrolase (EC 3.6.1.19, 3.6.1.8), encoded by pdag:4362423_01603.
- H2O + ATP + L-Glutamine + UTP → ADP + Phosphate + L-Glutamate + CTP + 2 H+ in the cytosol. CTP synthase (EC 6.3.4.2), encoded by lil:LA_2409 or hhm:BN341_18130.
- ATP + NH3 + UTP → ADP + Phosphate + CTP + 2 H+ in the cytosol. Utp:Ammonia Ligase (Adp-Forming) (EC 6.3.4.2), encoded by lil:LA_2409 or hhm:BN341_18130.
- ATP + UDP ⇌ ADP + UTP in the cytosol. ATP:UDP phosphotransferase (EC 2.7.4.6), encoded by lil:LA_4168.
- H2O + dCMP → Deoxycytidine + Phosphate in the cytosol. 5'-Nucleotidase (Dcmp) (EC 3.1.3.-, 3.1.3.5), encoded by pib:BBD41_29180 or lil:LA_3874.
- H2O + CMP → Phosphate + Cytidine in the cytosol. Cytidine-5'-Monophosphate Phosphohydrolase (EC 3.1.3.5, 3.1.3.91), encoded by pib:BBD41_29180 or lil:LA_3874.
- H2O + H+ + Cytosine → NH3 + Uracil in the cytosol. Cytosine aminohydrolase (EC 3.5.4.1), encoded by lil:LA_4330.
- Orotidylic acid + H+ → CO2 + UMP in the cytosol. ODCase (EC 4.1.1.23), encoded by lis:LIL_20251.
- 2'-Deoxy-5-hydroxymethylcytidine-5'-diphosphate + ATP ⇌ 2'-Deoxy-5-hydroxymethylcytidine-5'-triphosphate + ADP in the cytosol. Atp:2'-Deoxy-5-Hydroxymethylcytidine-5'-Diphosphate Phosphotransferase (EC 2.7.4.6), encoded by lil:LA_4168.
- PPi + H+ + Orotidylic acid ⇌ PRPP + Orotate in the cytosol. OPRT (EC 2.4.2.10), encoded by lil:LA_2988.
- S-Dihydroorotate + Chinone ⇌ Orotate + Quinol in the cytosol. (S)-dihydroorotate:quinone oxidoreductase (EC 1.3.5.2), encoded by lil:LA_4290.
- NAD + S-Dihydroorotate ⇌ NADH + H+ + Orotate in the cytosol. (S)-Dihydroorotate:Nad+ Oxidoreductase (EC 1.3.1.14, 1.3.3.2), encoded by afu:AF_0745.
- H2O + 2 ATP + L-Glutamine + H2CO3 → 2 ADP + Phosphate + L-Glutamate + 2 H+ + Carbamoylphosphate in the cytosol. CARBPSYN-RXN (EC 6.3.5.5), encoded by ctc:CTC_01706 or haxi:HAALTHF_04080n or lil:LA_0727 or lil:LA_1239.
- L-Aspartate + Carbamoylphosphate → N-Carbamoyl-L-aspartate + Phosphate + H+ in the cytosol. ASPCARBTRANS-RXN (EC 2.1.3.2), encoded by lil:LA_0778.
- H+ + N-Carbamoyl-L-aspartate ⇌ H2O + S-Dihydroorotate in the cytosol. Dihydroorotase (EC 3.5.2.3), encoded by lil:LA_3636.
- UppppU + H2O → UTP + H+ + UMP in the cytosol. P1,P4-Bis(5'-Uridyl)-Tetraphosphate Uridylohydrolase (EC 3.6.1.17), encoded by bih:BIP78_1315.
- Hydracrylic acid + NADP ⇌ 3-Oxopropanoate + NADPH + H+ in the cytosol. 3-Hydroxypropionate:Nadp+ Oxidoreductase (EC 1.1.1.-, 1.1.1.298), encoded by amyt:AMYT_0392.